One subsystem of MGYG000308428.gff (ParkinsonLab/ChickenGIT_modeling), a genome-scale metabolic model of an organism or community that the file does not name: 5 reactions and 1 gene.

1. alpha-D-Glucose 1-phosphate 1,6-phosphomutase, EC 5.4.2.2, 2.7.5.1
   Glucose-1-phosphate ⇌ D-glucose-6-phosphate  (cytosol)
   Genes: MGYG000308428_8_57136_55766
   KEGG R08639; MetaNetX MNXR102548

2. D-Ribose 1,5-phosphomutase, EC 5.4.2.2, 2.7.5.1
   Ribose 1-phosphate ⇌ ribose-5-phosphate  (cytosol)
   Genes: MGYG000308428_8_57136_55766
   MetaNetX MNXR106810

3. alpha-D-Hexose 1-phosphate 1,6-phosphomutase, EC 5.4.2.2, 2.7.5.1
   alpha-D-Hexose 1-phosphate ⇌ alpha-D-Hexose 6-phosphate  (cytosol)
   Genes: MGYG000308428_8_57136_55766
   KEGG R03319; MetaNetX MNXR108091

4. alpha-D-glucose 1,6-phosphomutase, EC 5.4.2.2, 2.7.5.1
   Glucose-1-phosphate ⇌ beta-D-Glucose 6-phosphate  (cytosol)
   Genes: MGYG000308428_8_57136_55766

5. D-Ribose 1,5-phosphomutase, EC 5.4.2.2, 2.7.5.1
   Ribose 1-phosphate ⇌ alpha-D-Ribose 5-phosphate  (cytosol)
   Genes: MGYG000308428_8_57136_55766

Subsystem: UDP-alpha-D-glucose biosynthesis I